Glucosinolate biosynthesis in Arabidopsis thaliana
Subsystem of Model Exported from COBRA Toolbox (emilpaulitz/PCM), a genome-scale metabolic model of Arabidopsis thaliana. It holds 3 reactions and 1 gene.

1. L-Leucine:2-oxoglutarate aminotransferase (R01090), EC 2.6.1.42
   alpha-Ketoglutarate, 2-Oxoglutarate + L-Leucine <-> Glutamate + 4-Methyl-2-oxopentanoate  (chloroplast)
   Genes: LOC122046256
   Rhea 18321, 18322; KEGG R01090; MetaNetX MNXR192685

2. L-Valine:2-oxoglutarate aminotransferase (R01214), EC 2.6.1.42
   alpha-Ketoglutarate, 2-Oxoglutarate + L-Valine <-> Glutamate + 3-Methyl-2-oxobutanoate  (chloroplast)
   Genes: LOC122046256
   Rhea 24813, 24814; KEGG R01214; MetaNetX MNXR96230

3. L-Isoleucine:2-oxoglutarate aminotransferase (R02199), EC 2.6.1.42
   alpha-Ketoglutarate, 2-Oxoglutarate + H+, proton + L-Isoleucine <-> Glutamate + (S)-3-Methyl-2-oxopentanoic acid  (chloroplast)
   Genes: LOC122046256
   Rhea 24801, 24802; KEGG R02199; MetaNetX MNXR198610